Vitamin B6 metabolism - Ruegeria sp. TM1040
KEGG pathway sit00750
Organism: Ruegeria sp. TM1040 (Prokaryotes > Bacteria > Alphaproteobacteria > Ruegeria)
Projected from a reference pathway through KEGG orthologs, so not all of it need apply to this organism.
Class: Metabolism > Metabolism of cofactors and vitamins

Pyridoxal phosphate biosynthesis, erythrose-4P => pyridoxal-P (module M00124, partly present):
1) D-Erythrose 4-phosphate <=> 4-Phospho-D-erythronate. Reaction R01825. No gene is listed for this step.
2) 4-Phospho-D-erythronate <=> 2-Oxo-3-hydroxy-4-phosphobutanoate. Reaction R04210. No gene is listed for this step.
3) 2-Oxo-3-hydroxy-4-phosphobutanoate <=> O-Phospho-4-hydroxy-L-threonine. O-Phospho-4-hydroxy-L-threonine + 2-Oxoglutarate <=> 2-Oxo-3-hydroxy-4-phosphobutanoate + L-Glutamate (R05085, EC 2.6.1.52). Catalysed by phosphoserine aminotransferase: TM1040_3020.
4) O-Phospho-4-hydroxy-L-threonine => 2-Amino-3-oxo-4-phosphonooxybutyrate. O-Phospho-4-hydroxy-L-threonine + NAD+ <=> 2-Amino-3-oxo-4-phosphonooxybutyrate + NADH + H+ (R05681, EC 1.1.1.262). Catalysed by 4-hydroxythreonine-4-phosphate dehydrogenase: TM1040_0945.
5) 2-Amino-3-oxo-4-phosphonooxybutyrate => 3-Amino-2-oxopropyl phosphate. 2-Amino-3-oxo-4-phosphonooxybutyrate <=> 3-Amino-2-oxopropyl phosphate + CO2 (R07406, EC 1.1.1.262). Catalysed by 4-hydroxythreonine-4-phosphate dehydrogenase: TM1040_0945.
6) 3-Amino-2-oxopropyl phosphate => Pyridoxine phosphate. 3-Amino-2-oxopropyl phosphate + 1-Deoxy-D-xylulose 5-phosphate <=> Pyridoxine phosphate + Orthophosphate + 2 H2O (R05838, EC 2.6.99.2). Catalysed by pyridoxine 5-phosphate synthase: TM1040_2563.
7) Pyridoxine phosphate => Pyridoxal phosphate. Pyridoxine phosphate + Oxygen <=> Hydrogen peroxide + Pyridoxal phosphate (R00278, EC 1.4.3.5). Catalysed by pyridoxamine 5'-phosphate oxidase: TM1040_1148.

Further reactions:
O-Phospho-4-hydroxy-L-threonine => 4-Hydroxy-L-threonine. O-Phospho-4-hydroxy-L-threonine + H2O <=> 4-Hydroxy-L-threonine + Orthophosphate (R05086, EC 4.2.3.1). Catalysed by threonine synthase: TM1040_2330.
Pyridoxine <=> Pyridoxal. Pyridoxine + Oxygen <=> Pyridoxal + Hydrogen peroxide (R01711, EC 1.4.3.5). Catalysed by pyridoxamine 5'-phosphate oxidase: TM1040_1148.
Pyridoxamine phosphate => Pyridoxal phosphate. Pyridoxamine phosphate + H2O + Oxygen <=> Pyridoxal phosphate + Ammonia + Hydrogen peroxide (R00277, EC 1.4.3.5). Catalysed by pyridoxamine 5'-phosphate oxidase: TM1040_1148.
Pyridoxamine <=> Pyridoxal. Pyridoxamine + H2O + Oxygen <=> Pyridoxal + Ammonia + Hydrogen peroxide (R01710, EC 1.4.3.5). Catalysed by pyridoxamine 5'-phosphate oxidase: TM1040_1148.
